Pathway: Glycerophospholipid metabolism - Borreliella garinii BgVir
KEGG pathway bgb00564
Organism: Borreliella garinii BgVir (Prokaryotes > Bacteria > Spirochaetota > Borreliella)
Derived from the reference map by orthology, which does not show that the pathway is active here.
Class: Metabolism > Lipid metabolism

Reactions:
* Phosphatidate => CDP-diacylglycerol. CTP + Phosphatidate <=> Diphosphate + CDP-diacylglycerol (R01799, EC 2.7.7.41). Catalysed by phosphatidate cytidylyltransferase: KK9_0118.
* sn-Glycerol 3-phosphate <=> Glycerone phosphate. sn-Glycerol 3-phosphate + NAD+ <=> Glycerone phosphate + NADH + H+ (R00842, EC 1.1.1.94). Catalysed by glycerol-3-phosphate dehydrogenase (NAD(P)+): gpsA (KK9_0372).
* 1-Acyl-sn-glycerol 3-phosphate => Phosphatidate. Phosphatidate + CoA <=> 1-Acyl-sn-glycerol 3-phosphate + Acyl-CoA (R02241, EC 2.3.1.51). Catalysed by 1-acyl-sn-glycerol-3-phosphate acyltransferase: plsC (KK9_0037).
* sn-Glycerol 3-phosphate <=> Glycerone phosphate. sn-Glycerol 3-phosphate + NADP+ <=> Glycerone phosphate + NADPH + H+ (R00844, EC 1.1.1.94). Catalysed by glycerol-3-phosphate dehydrogenase (NAD(P)+): gpsA.
* sn-Glycerol 3-phosphate <=> Glycerone phosphate. sn-Glycerol 3-phosphate + FAD <=> Glycerone phosphate + FADH2 (R00848, EC 1.1.5.3). Catalysed by glycerol-3-phosphate dehydrogenase: glpA (KK9_0247).
* sn-Glycerol 3-phosphate => 1-Acyl-sn-glycerol 3-phosphate. sn-Glycerol 3-phosphate + Acyl-CoA <=> 1-Acyl-sn-glycerol 3-phosphate + CoA (R00851, EC 2.3.1.15). Catalysed by glycerol-3-phosphate O-acyltransferase: KK9_0331.
* CDP-diacylglycerol => Phosphatidylglycerophosphate. CDP-diacylglycerol + sn-Glycerol 3-phosphate <=> CMP + Phosphatidylglycerophosphate (R01801, EC 2.7.8.5). Catalysed by CDP-diacylglycerol---glycerol-3-phosphate 3-phosphatidyltransferase: KK9_0755.
* CDP-diacylglycerol => Phosphatidylcholine. CDP-diacylglycerol + Choline <=> CMP + Phosphatidylcholine (R05794, EC 2.7.8.24). Catalysed by phosphatidylcholine synthase: KK9_0253.

Compounds on the reference map, across all species:
Acyl-CoA; L-Serine; Acetaldehyde; sn-Glycerol 3-phosphate; Glycerone phosphate; Choline; Phosphatidylcholine; Ethanolamine; CDP-diacylglycerol; CDP-choline; Phosphatidylglycerol; Ethanolamine phosphate; Phosphatidylethanolamine; Phosphatidate; CDP-glycerol; CDP-ethanolamine; Choline phosphate; sn-Glycerol 1-phosphate; 1,2-Diacyl-sn-glycerol; sn-Glycero-3-phosphocholine; 1-Acyl-sn-glycerol 3-phosphate; 1-Phosphatidyl-D-myo-inositol; N-Methylethanolamine phosphate; sn-Glycero-3-phosphoethanolamine; Phosphatidyl-N-methylethanolamine; Acetylcholine; Phosphatidylserine; Acylglycerone phosphate; 1-Acylglycerophosphoinositol; L-Serine-phosphoethanolamine; Phosphatidylglycerophosphate; 2-Acyl-sn-glycerol 3-phosphate; 1-Acyl-sn-glycero-3-phosphocholine; 2-Acyl-sn-glycero-3-phosphocholine; Phosphatidyl-N-dimethylethanolamine; 1-Acyl-sn-glycero-3-phosphoethanolamine; 3-(O-Geranylgeranyl)-sn-glycerol 1-phosphate; 2,3-Bis-(O-geranylgeranyl)-sn-glycerol 1-phosphate; 2-Acyl-sn-glycero-3-phosphoethanolamine; 2-Acyl-sn-glycero-3-phosphoserine; Aminoacyl-phosphatidylglycerol; Cardiolipin; Triethanolamine; Diethanolamine; Phosphodimethylethanolamine; CDP-2,3-bis-(O-geranylgeranyl)-sn-glycerol; 1-Acyl-sn-glycero-3-phosphoserine; 1-Acyl-sn-glycero-3-phosphoglycerol; Monolysocardiolipin; Diacylglycerylhomoserine; Diacylglyceryl-N,N,N-trimethylhomoserine; 2,3-Bis-(O-geranylgeranyl)-sn-glycero-1-phospho-L-serine; 2,3-Bis-(O-phytanyl)-sn-glycerol 1-phosphate; Heptaprenylglyceryl phosphate; Heptaprenylglycerol; Diacetylheptaprenylglycerol

Related pathways:
* Glycolysis / Gluconeogenesis; Glycine, serine and threonine metabolism; Glycerolipid metabolism; Pyruvate metabolism
